2014_05_05_model (marichards/methanococcus): Glutathione metabolism
Organism: Methanococcus maripaludis S2
5 reactions and 5 genes.
The model file names no subsystems; reactions are grouped by the subsystem or pathway that their identifiers have in BiGG, VMH, KEGG or MetaCyc, so a group may be only a fragment of its pathway.

reaction | equation | compartment | EC | gene rule | PMID
glutathione:NADP+ oxidoreductase | H + NADPH + Oxidized_glutathione → NADP + 2 GSH | cytosol | 1.6.4.2, 1.8.1.7 | fig|267377.1.peg.1332 | -
glutathione hydralase (periplasmic) | H2O + GSH → L-Glutamate + Cys-Gly | cytosol | 2.3.2.2, 3.4.19.13 | unknown gene | -
membrane alanyl aminopeptidase | H2O + Cys-Gly ⇌ Glycine + L-Cysteine | cytosol | 3.4.11.1, 3.4.11.2, 3.4.11.23 | fig|267377.1.peg.1204 or fig|267377.1.peg.1444 | -
gamma-L-Glutamyl-L-cysteine:glycine ligase (ADP-forming) | ATP + Glycine + gamma-Glutamylcysteine → H + Phosphate + ADP + GSH | cytosol | 6.3.2.3 | fig|267377.1.peg.1600 | -
L-Glutamate:L-cysteine gamma-ligase (ADP-forming) | ATP + L-Glutamate + L-Cysteine → H + Phosphate + ADP + gamma-Glutamylcysteine | cytosol | 6.3.2.2 | fig|267377.1.peg.437 | -